Selenoamino acid metabolism in an organism or community that the file does not name
Subsystem of SRR9206196.asm1 (Gibbons-Lab/2021_microbiome_course_data), a genome-scale metabolic model of an organism or community that the file does not name. It holds 4 reactions and 3 genes.
The model file names no subsystems; reactions are grouped by the subsystem or pathway that their identifiers have in BiGG, VMH, KEGG or MetaCyc, so a group may be only a fragment of its pathway.

1. Se-Adenosylselenohomocysteine hydrolase (SEAHCYSHYD), EC 3.3.1.1
   H2O + Se-Adenosylselenohomocysteine → Adenosine + Selenohomocysteine  (cytosol)
   Genes: k141_85_9

2. Se-Adenosylselenohomocysteine hydrolase (SEAHCYSHYD_1), EC 3.3.1.1
   H2O + Se-Adenosylselenohomocysteine ⇌ Adenosine + Selenohomocysteine  (cytosol)
   Genes: k141_85_9

3. O3-Acetyl-L-serine acetate-lyase (adding hydrogen sulfide), cytosol (ACSERL), EC 2.5.1.47
   O-Acetyl-L-serine + Selenide → Acetate + Selenocysteine  (cytosol)
   Genes: k141_28_103

4. Selenocysteine lyase (nadph) (SELCYSLY3)
   NADPH + Selenocysteine → L-Alanine + NADP+ + Selenide  (cytosol)
   Genes: k141_108_8

Genes: k141_28_103, k141_85_9, k141_108_8